Primary amine metabolism in Escherichia coli EC4437
Subsystem of AGORA2 Escherichia coli EC4437, a genome-scale metabolic model of Escherichia coli EC4437, version 2.01. It holds 3 reactions and 4 genes.

1. Octopamine hydro-lyase (deaminating)
   p-Hydroxyphenylethanolamine ⇌ (4-hydroxyphenyl)acetaldehyde + Ammonium  (cytosol)
   Genes: ECEC4437_RS10730 or WP_000174589.1

2. NADH:trimethylamine-N-oxide oxidoreductase, irreversible
   Flavin adenine dinucleotide oxidized + Water + trimethylamine → Flavin adenine dinucleotide reduced + proton + Trimethylamine N-oxide  (cytosol)
   Genes: ECEC4437_RS13130 or ECEC4437_RS18825

3. NADH:trimethylamine-N-oxide oxidorductase, irreversible
   2 proton + Nicotinamide adenine dinucleotide - reduced + Trimethylamine N-oxide → Water + Nicotinamide adenine dinucleotide + trimethylamine  (cytosol)
   Genes: ECEC4437_RS13130 or ECEC4437_RS18825